Novobiocin biosynthesis in Escherichia coli O157:H7 (strain EC4115 / EHEC)
Subsystem of Path2Models BMID000000141742, a genome-scale metabolic model of Escherichia coli O157:H7 (strain EC4115 / EHEC). It holds 2 reactions and 5 genes.
The model assigns no subsystems; reactions are grouped by the KEGG pathway of their KEGG reaction, so a group may be only a fragment of its pathway. Arrows are two-way because the pipeline did not curate directions.

- 2-oxoglutarate + L-tyrosine zwitterion ⇌ 3-(4-hydroxyphenyl)pyruvate + L-glutamate in the intracellular. L-tyrosine:2-oxoglutarate aminotransferase (EC 2.6.1.1, 2.6.1.5, 2.6.1.57, 2.6.1.9), encoded by ECH74115_1089 or ECH74115_2954 or ECH74115_5556.
- prephenate + NAD(+) ⇌ NADH(2-) + CO(2) + 3-(4-hydroxyphenyl)pyruvate in the intracellular. Prephenate:NAD+ oxidoreductase(decarboxylating) (EC 1.3.1.12, 1.3.1.43, 1.3.1.52), encoded by ECH74115_3839 or MetaCyc_GHOB_3827_MONOMER.

Genes: ECH74115_1089, ECH74115_2954, ECH74115_5556, ECH74115_3839, MetaCyc_GHOB_3827_MONOMER